Peptide metabolism in Streptococcus agalactiae GB00955
Subsystem of AGORA2 Streptococcus agalactiae GB00955, a genome-scale metabolic model of Streptococcus agalactiae GB00955, version 2.01. It holds 18 reactions and 3 genes.

- L-alanyl-L-aspartate + Water <-> L-alanine + L-aspartate in the cytosol. Hydrolysis of L-alanyl-L-aspartate (EC 3.4.11.23), encoded by (SAG0369_RS120670 or QOR44_RS04050 [WP_000631567.1]) or SAG0369_RS116955. MetaNetX MNXR63966.
- L-alanyl-L-glutamine + Water <-> L-alanine + L-glutamine in the cytosol. Hydrolysis of L-alanyl-L-glutamine (EC 3.4.11.23), encoded by (SAG0369_RS120670 or QOR44_RS04050 [WP_000631567.1]) or SAG0369_RS116955. MetaNetX MNXR63967.
- L-alanyl-L-glutamate + Water <-> L-alanine + L-glutamate in the cytosol. Hydrolysis of L-alanyl-L-glutamate (EC 3.4.11.23), encoded by (QOR44_RS04050 [WP_000631567.1] or SAG0369_RS120670) or SAG0369_RS116955. MetaNetX MNXR46338.
- L-alanylglycine + Water <-> L-alanine + Glycine in the cytosol. Hydrolysis of L-alanylglycine (EC 3.4.11.23), encoded by (SAG0369_RS120670 or QOR44_RS04050 [WP_000631567.1]) or SAG0369_RS116955. MetaNetX MNXR63968.
- L-alanyl-L-histidine + Water <-> L-alanine + L-histidine in the cytosol. Hydrolysis of L-alanyl-L-histidine (EC 3.4.11.23), encoded by (QOR44_RS04050 [WP_000631567.1] or SAG0369_RS120670) or SAG0369_RS116955. MetaNetX MNXR63969.
- L-alanyl-L-leucine + Water <-> L-alanine + L-leucine in the cytosol. Hydrolysis of L-alanyl-L-leucine (EC 3.4.11.23), encoded by (QOR44_RS04050 [WP_000631567.1] or SAG0369_RS120670) or SAG0369_RS116955. MetaNetX MNXR14387.
- L-alanyl-L-threonine + Water <-> L-alanine + L-threonine in the cytosol. Hydrolysis of L-alanyl-L-threonine (EC 3.4.11.23), encoded by (SAG0369_RS120670 or QOR44_RS04050 [WP_000631567.1]) or SAG0369_RS116955. MetaNetX MNXR80879.
- Water + L-methionyl-L-alanine <-> L-alanine + L-methionine in the cytosol. Hydrolysis of L-methionyl-L-alanine (EC 3.4.11.23), encoded by (SAG0369_RS120670 or QOR44_RS04050 [WP_000631567.1]) or SAG0369_RS116955. MetaNetX MNXR80876.
- Glycyl-L-methionine + Water <-> Glycine + L-methionine in the cytosol. Hydrolysis of Glycyl-L-methionine (EC 3.4.11.23), encoded by (SAG0369_RS120670 or QOR44_RS04050 [WP_000631567.1]) or SAG0369_RS116955. MetaNetX MNXR63965.
- Glycyl-L-asparagine + Water <-> L-asparagine + Glycine in the cytosol. Hydrolysis of Glycyl-L-asparagine (EC 3.4.11.23), encoded by (SAG0369_RS120670 or QOR44_RS04050 [WP_000631567.1]) or SAG0369_RS116955. MetaNetX MNXR63971.
- Glycyl-L-aspartate + Water <-> L-aspartate + Glycine in the cytosol. Hydrolysis of Glycyl-L-aspartate (EC 3.4.11.23), encoded by (SAG0369_RS120670 or QOR44_RS04050 [WP_000631567.1]) or SAG0369_RS116955. MetaNetX MNXR63975.
- Glycyl-L-glutamine + Water <-> L-glutamine + Glycine in the cytosol. Hydrolysis of Glycyl-L-glutamine (EC 3.4.11.23), encoded by (SAG0369_RS120670 or QOR44_RS04050 [WP_000631567.1]) or SAG0369_RS116955. MetaNetX MNXR63972.
- Glycyl-L-glutamate + Water <-> L-glutamate + Glycine in the cytosol. Hydrolysis of Glycyl-L-glutamate (EC 3.4.11.23), encoded by (QOR44_RS04050 [WP_000631567.1] or SAG0369_RS120670) or SAG0369_RS116955. MetaNetX MNXR63973.
- Glycylleucine + Water <-> Glycine + L-leucine in the cytosol. Hydrolysis of Glycylleucine (EC 3.4.11.2), encoded by (SAG0369_RS120670 or QOR44_RS04050 [WP_000631567.1]) or SAG0369_RS116955. MetaNetX MNXR100349.
- Glycylphenylalanine + Water <-> Glycine + L-phenylalanine in the cytosol. Hydrolysis of Glycylphenylalanine (EC 3.4.11.2), encoded by (SAG0369_RS120670 or QOR44_RS04050 [WP_000631567.1]) or SAG0369_RS116955. MetaNetX MNXR100357.
- Glycylproline + Water <-> Glycine + L-proline in the cytosol. Hydrolysis of Prolylglycine (EC 3.4.13.18), encoded by (SAG0369_RS120670 or QOR44_RS04050 [WP_000631567.1]) or SAG0369_RS116955. MetaNetX MNXR100360.
- Glycyl-L-tyrosine + Water <-> Glycine + L-tyrosine in the cytosol. Hydrolysis of Glycyl-L-tyrosine (EC 3.4.11.23), encoded by (QOR44_RS04050 [WP_000631567.1] or SAG0369_RS120670) or SAG0369_RS116955. MetaNetX MNXR29607.
- Gly-Cys + Water -> L-cysteine + Glycine in the cytosol. Gly-Cys aminopeptidase, encoded by (SAG0369_RS120670 or QOR44_RS04050 [WP_000631567.1]) or SAG0369_RS116955. MetaNetX MNXR29604.